One subsystem of Path2Models BMID000000142578, a genome-scale metabolic model of Desulfovibrio vulgaris (strain RCH1): 3 reactions and 2 genes.
The model assigns no subsystems; reactions are grouped by the KEGG pathway of their KEGG reaction, so a group may be only a fragment of its pathway. Arrows are two-way because the pipeline did not curate directions.

1. UDP-glucose:NAD+ 6-oxidoreductase, EC 1.1.1.22
   H2O + UDP-D-glucose(2-) + 2 NAD(+) <=> 3 H(+) + 2 NADH(2-) + UDP-alpha-D-glucuronate(3-)  (intracellular)
   Genes: Deval_1400
   KEGG R00286

2. R03277, EC 4.1.2.20
   pyruvate + 2-hydroxy-3-oxopropanoate <=> 2-dehydro-3-deoxy-D-glucarate(2-)  (intracellular)
   Genes: Deval_0310
   KEGG R03277

3. 5-Dehydro-4-deoxy-D-glucarate tartronate-semialdehyde-lyase, EC 4.1.2.20
   pyruvate + 2-hydroxy-3-oxopropanoate <=> 5-dehydro-4-deoxy-D-glucarate(2-)  (intracellular)
   Genes: Deval_0310
   KEGG R02754

Genes: Deval_1400, Deval_0310

Subsystem: Ascorbate and aldarate metabolism